BiGGr 562_29139: Transport (part 1 of 2)
Organism: Escherichia coli (genome 562.29139)
132 reactions and 107 genes.
The model file names no subsystems; reactions are grouped by the subsystem or pathway that their identifiers have in BiGG, VMH, KEGG or MetaCyc, so a group may be only a fragment of its pathway.

reaction | equation | compartment | EC | gene rule | PMID
__Ecoli_panGEMs__ACMUMtex: N-acetylmuramate transport via diffusion (extracellular to periplasm) | N-Acetylmuramate [extracellular space] -> N-Acetylmuramate [periplasm] | several | - | MJBMFKBN_04621 or MJBMFKBN_03844 or MJBMFKBN_03304 or MJBMFKBN_02472 | -
__Ecoli_panGEMs__ACMUMptspp: N-acetylmuramate transport via PEP:Pyr PTS (periplasm) | N-Acetylmuramate [periplasm] + phosphonatoenolpyruvate [cytosol] -> N-acetyl-beta-muramate 6-phosphate [cytosol] + pyruvate [cytosol] | several | - | MJBMFKBN_02276 and MJBMFKBN_02277 and MJBMFKBN_02278 and MJBMFKBN_02266 | -
__Ecoli_panGEMs__NO3R1bpp: Nitrate reductase (Ubiquinol-8) | nitrate [periplasm] + ubiquinol-8 [cytosol] -> H2O [periplasm] + nitrite [periplasm] + ubiquinone-8 [cytosol] | several | - | MJBMFKBN_02483 and MJBMFKBN_02486 and MJBMFKBN_02484 and MJBMFKBN_02482 and MJBMFKBN_02485 | -
__Ecoli_panGEMs__NTRIR4pp: Nitrite Reductase (Menaquinole-8, periplasm) | 2 hydron [periplasm] + 3 menaquinol-8 [cytosol] + nitrite [periplasm] -> 2 H2O [periplasm] + 3 menaquinone-8 [cytosol] + ammonium [periplasm] | several | - | MJBMFKBN_00462 and MJBMFKBN_00461 and MJBMFKBN_00460 and MJBMFKBN_00459 | -
__Ecoli_panGEMs__DSBAO2: DsbA protein reoxidation reaction (anaerobic) | Periplasmic protein disulfide isomerase I (reduced) [periplasm] + menaquinone-8 [cytosol] -> Periplasmic protein disulfide isomerase I (oxidized) [periplasm] + menaquinol-8 [cytosol] | several | - | MJBMFKBN_03575 and MJBMFKBN_00700 | -
__Ecoli_panGEMs__NO3R2pp: Nitrate reductase (Menaquinol-8) (periplasm) | 2 hydron [cytosol] + menaquinol-8 [cytosol] + nitrate [cytosol] -> H2O [cytosol] + 2 hydron [periplasm] + menaquinone-8 [cytosol] + nitrite [cytosol] | several | - | (MJBMFKBN_03250 and MJBMFKBN_03249 and MJBMFKBN_03251 and MJBMFKBN_03252) or (MJBMFKBN_03495 and MJBMFKBN_03492 and MJBMFKBN_03493 and MJBMFKBN_03494) | -
THMDt2pp:2: thymidine transport in via proton symport (periplasm) | hydron [periplasm] + thymidine [periplasm] <-> hydron [cytosol] + thymidine [cytosol] | several | - | MJBMFKBN_02288 | -
ADNt2pp:2: adenosine transport in via proton symport (periplasm) | adenosine [periplasm] + hydron [periplasm] <-> adenosine [cytosol] + hydron [cytosol] | several | - | MJBMFKBN_02288 | -
CYTDt2pp:2: cytidine transport in via proton symport (periplasm) | cytidine [periplasm] + hydron [periplasm] <-> cytidine [cytosol] + hydron [cytosol] | several | - | MJBMFKBN_02288 | -
__Ecoli_panGEMs__NO3R1pp: Nitrate reductase (Ubiquinol-8) (periplasm) | 2 hydron [cytosol] + nitrate [cytosol] + ubiquinol-8 [cytosol] -> H2O [cytosol] + 2 hydron [periplasm] + nitrite [cytosol] + ubiquinone-8 [cytosol] | several | - | (MJBMFKBN_03250 and MJBMFKBN_03249 and MJBMFKBN_03251 and MJBMFKBN_03252) or (MJBMFKBN_03495 and MJBMFKBN_03492 and MJBMFKBN_03493 and MJBMFKBN_03494) | -
__Ecoli_panGEMs__CPGNtonex: Coprogen transport via ton system (extracellular) | Coprogen [extracellular space] + hydron [periplasm] -> Coprogen [periplasm] + hydron [cytosol] | several | - | MJBMFKBN_03695 and MJBMFKBN_03462 and MJBMFKBN_01587 and MJBMFKBN_01586 | -
__Ecoli_panGEMs__CPGNabcpp: Coprogen transport via ABC system (periplasm) | ATP(4-) [cytosol] + Coprogen [periplasm] + H2O [cytosol] -> ADP(3-) [cytosol] + Coprogen [cytosol] + hydron [cytosol] + phosphate [cytosol] | several | - | MJBMFKBN_04714 and MJBMFKBN_04712 and MJBMFKBN_04713 | -
__Ecoli_panGEMs__FE3DCITtonex: Ferric-dicitrate transport via ton system (extracellular) | Fe(III)dicitrate [extracellular space] + hydron [periplasm] -> Fe(III)dicitrate [periplasm] + hydron [cytosol] | several | - | MJBMFKBN_03462 and MJBMFKBN_01587 and MJBMFKBN_01586 and MJBMFKBN_00211 | -
__Ecoli_panGEMs__FE3DCITabcpp: Iron transport from ferric-dicitrate via ABC system (periplasm) | ATP(4-) [cytosol] + Fe(III)dicitrate [periplasm] + H2O [cytosol] -> ADP(3-) [cytosol] + 2 citrate(3-) [cytosol] + iron(3+) [cytosol] + hydron [cytosol] + phosphate [cytosol] | several | - | MJBMFKBN_00215 and MJBMFKBN_00214 and MJBMFKBN_00213 and MJBMFKBN_00212 | -
__Ecoli_panGEMs__FEENTERtonex: Fe-enterobactin transport via ton system (extracellular) | Fe-enterobactin [extracellular space] + hydron [periplasm] -> Fe-enterobactin [periplasm] + hydron [cytosol] | several | - | MJBMFKBN_04343 and MJBMFKBN_03462 and MJBMFKBN_01587 and MJBMFKBN_01586 | -
__Ecoli_panGEMs__FEENTERabcpp: Fe-enterobactin transport via ABC system (periplasm) | ATP(4-) [cytosol] + Fe-enterobactin [periplasm] + H2O [cytosol] -> ADP(3-) [cytosol] + Fe-enterobactin [cytosol] + hydron [cytosol] + phosphate [cytosol] | several | - | MJBMFKBN_04337 and MJBMFKBN_04334 and MJBMFKBN_04336 and MJBMFKBN_04338 | -
__Ecoli_panGEMs__FEOXAMUtex: Ferroxamine (minus Fe3) secretion (to extracellular) | Ferroxamine minus Fe(3) [periplasm] + hydron [periplasm] -> Ferroxamine minus Fe(3) [extracellular space] + hydron [cytosol] | several | - | - | -
__Ecoli_panGEMs__FE3HOXUtpp: Fe(III)hydroxamate unloaded secretion (extracellular) | Fe(III)hydoxamate, unloaded [periplasm] + hydron [periplasm] -> Fe(III)hydoxamate, unloaded [extracellular space] + hydron [cytosol] | several | - | - | -
__Ecoli_panGEMs__FEOXAMUtpp: Ferroxamine (minus Fe3) secretion (to periplasm) | Ferroxamine minus Fe(3) [cytosol] + hydron [periplasm] -> Ferroxamine minus Fe(3) [periplasm] + hydron [cytosol] | several | - | - | -
__Ecoli_panGEMs__FECRMUtpp: Ferrichrome (minus Fe) secretion (to periplasm) | Ferrichrome minus Fe(III) [cytosol] + hydron [periplasm] -> Ferrichrome minus Fe(III) [periplasm] + hydron [cytosol] | several | - | - | -
__Ecoli_panGEMs__FECRMUtex: Ferrichrome (minus Fe) secretion (to extracellular) | Ferrichrome minus Fe(III) [periplasm] + hydron [periplasm] -> Ferrichrome minus Fe(III) [extracellular space] + hydron [cytosol] | several | - | - | -
__Ecoli_panGEMs__NTRIR3pp: Nitrite Reductase (Ubiquinole-8, periplasm) | 2 hydron [periplasm] + nitrite [periplasm] + 3 ubiquinol-8 [cytosol] -> 2 H2O [periplasm] + ammonium [periplasm] + 3 ubiquinone-8 [cytosol] | several | - | MJBMFKBN_00462 and MJBMFKBN_00461 and MJBMFKBN_00460 and MJBMFKBN_00459 | -
__Ecoli_panGEMs__AGM3Pt2pp: GlcNAc-anhMurNAc tripeptide transport in via proton symport (periplasm) | N-Acetyl-D-glucosamine(anhydrous)N-Acetylmuramyl-tripeptide [periplasm] + hydron [periplasm] -> N-Acetyl-D-glucosamine(anhydrous)N-Acetylmuramyl-tripeptide [cytosol] + hydron [cytosol] | several | - | MJBMFKBN_04472 | -
__Ecoli_panGEMs__AGM4Pt2pp: GlcNAc-anhMurNAc tetrapeptide transport in via proton symport (periplasm) | N-Acetyl-D-glucosamine(anhydrous)N-Acetylmuramyl-tetrapeptide [periplasm] + hydron [periplasm] -> N-Acetyl-D-glucosamine(anhydrous)N-Acetylmuramyl-tetrapeptide [cytosol] + hydron [cytosol] | several | - | MJBMFKBN_04472 | -
__Ecoli_panGEMs__AGMt2pp: GlcNAc-anhMurNAc transport in via proton symport (periplasm) | N-Acetyl-D-glucosamine(anhydrous)N-Acetylmuramic acid [periplasm] + hydron [periplasm] -> N-Acetyl-D-glucosamine(anhydrous)N-Acetylmuramic acid [cytosol] + hydron [cytosol] | several | - | MJBMFKBN_04472 | -
__Ecoli_panGEMs__CPGNUtpp: Coprogen unloaded secretion | Coprogen unloaded (no Fe(III)) [cytosol] + hydron [periplasm] -> Coprogen unloaded (no Fe(III)) [periplasm] + hydron [cytosol] | several | - | - | -
__Ecoli_panGEMs__CPGNUtex: Coprogen unloaded secretion (extracellular) | Coprogen unloaded (no Fe(III)) [periplasm] + hydron [periplasm] -> Coprogen unloaded (no Fe(III)) [extracellular space] + hydron [cytosol] | several | - | - | -
__Ecoli_panGEMs__FECRMtonex: Ferrichrome transport via ton system (extracellular) | Ferrichrome [extracellular space] + hydron [periplasm] -> Ferrichrome [periplasm] + hydron [cytosol] | several | - | MJBMFKBN_03462 and MJBMFKBN_01587 and MJBMFKBN_01586 and MJBMFKBN_04715 | -
__Ecoli_panGEMs__FECRMabcpp: Ferrichrome transport via ABC system (periplasm) | ATP(4-) [cytosol] + Ferrichrome [periplasm] + H2O [cytosol] -> ADP(3-) [cytosol] + Ferrichrome [cytosol] + hydron [cytosol] + phosphate [cytosol] | several | - | MJBMFKBN_04712 and MJBMFKBN_04713 and MJBMFKBN_04714 | -
__Ecoli_panGEMs__ARBTNtonex: Aerobactin transport via ton system (extracellular) | Aerobactin [extracellular space] + hydron [periplasm] -> Aerobactin [periplasm] + hydron [cytosol] | several | - | - | -
__Ecoli_panGEMs__ARBTNabcpp: Aerobactin transport via ABC system (periplasm) | Aerobactin [periplasm] + ATP(4-) [cytosol] + H2O [cytosol] -> ADP(3-) [cytosol] + Aerobactin [cytosol] + hydron [cytosol] + phosphate [cytosol] | several | - | MJBMFKBN_04714 and MJBMFKBN_04712 and MJBMFKBN_04713 | -
__Ecoli_panGEMs__FE3HOXtonex: Fe(III)hydroxamine transport via ton system (extracellular) | Fe(III)hydroxamate [extracellular space] + hydron [periplasm] -> Fe(III)hydroxamate [periplasm] + hydron [cytosol] | several | - | MJBMFKBN_03462 and MJBMFKBN_01587 and MJBMFKBN_01586 and MJBMFKBN_04715 | -
__Ecoli_panGEMs__FE3HOXabcpp: Ferric-dicitrate transport via ABC system (periplasm) | ATP(4-) [cytosol] + Fe(III)hydroxamate [periplasm] + H2O [cytosol] -> ADP(3-) [cytosol] + Fe(III)hydroxamate [cytosol] + hydron [cytosol] + phosphate [cytosol] | several | - | MJBMFKBN_04714 and MJBMFKBN_04713 and MJBMFKBN_04712 | -
__Ecoli_panGEMs__FE3HOXUtex: Fe(III)hydroxamate unloaded secretion | Fe(III)hydoxamate, unloaded [cytosol] + hydron [periplasm] -> Fe(III)hydoxamate, unloaded [periplasm] + hydron [cytosol] | several | - | - | -
__Ecoli_panGEMs__FE3DHBZStonex: Ferric 2,3-dihydroxybenzoylserine transport via ton system (extracellular) | Ferric 2,3-dihydroxybenzoylserine [extracellular space] + hydron [periplasm] -> Ferric 2,3-dihydroxybenzoylserine [periplasm] + hydron [cytosol] | several | - | (MJBMFKBN_03462 and MJBMFKBN_01587 and MJBMFKBN_01586 and MJBMFKBN_04115) or (MJBMFKBN_03462 and MJBMFKBN_01587 and MJBMFKBN_01586 and MJBMFKBN_02533) | -
__Ecoli_panGEMs__FEOXAMtonex: Ferroxamine transport via ton system (extracellular) | Generic ferrioxamine-Fe-III [extracellular space] + hydron [periplasm] -> Generic ferrioxamine-Fe-III [periplasm] + hydron [cytosol] | several | - | MJBMFKBN_04715 and MJBMFKBN_03462 and MJBMFKBN_01587 and MJBMFKBN_01586 | -
__Ecoli_panGEMs__FEOXAMabcpp: Ferroxamine transport via ABC system (periplasm) | ATP(4-) [cytosol] + Generic ferrioxamine-Fe-III [periplasm] + H2O [cytosol] -> ADP(3-) [cytosol] + Generic ferrioxamine-Fe-III [cytosol] + hydron [cytosol] + phosphate [cytosol] | several | - | MJBMFKBN_04713 and MJBMFKBN_04712 and MJBMFKBN_04714 | -
__Ecoli_panGEMs__23DAPPAt2pp: 2,3-diaminopropionate transport in via proton symport | 2,3-diaminopropionate [periplasm] + hydron [periplasm] -> 2,3-diaminopropionate [cytosol] + hydron [cytosol] | several | - | - | -
__Ecoli_panGEMs__FUSAtpp: Fusidic acid transport via TolC system | Fusidic acid [periplasm] + hydron [periplasm] -> Fusidic acid [extracellular space] + hydron [cytosol] | several | - | (MJBMFKBN_04443 and MJBMFKBN_01546 and MJBMFKBN_04444) or (MJBMFKBN_04443 and MJBMFKBN_01546 and MJBMFKBN_02235) | -
__Ecoli_panGEMs__FUSAtex: Fusidic acid transport via diffusion (extracellular to periplasm) | Fusidic acid [extracellular space] <-> Fusidic acid [periplasm] | several | - | MJBMFKBN_02472 or MJBMFKBN_03844 or MJBMFKBN_03304 or MJBMFKBN_04621 | -
INDOLEt2pp:2: Indole transport via proton symport, irreversible (periplasm) | hydron [periplasm] + 3H-indole [periplasm] -> hydron [cytosol] + 3H-indole [cytosol] | several | - | MJBMFKBN_01425 | -
__Ecoli_panGEMs__METGLCURt2pp: 1-O-methyl-Beta-D-glucuronate transport via proton symport (periplasm) | hydron [periplasm] + 1-O-methyl-Beta-D-glucuronate [periplasm] -> hydron [cytosol] + 1-O-methyl-Beta-D-glucuronate [cytosol] | several | - | MJBMFKBN_03153 | -
__Ecoli_panGEMs__NO3R2bpp: Nitrate reductase (Menaquinol-8) (periplasm) | menaquinol-8 [cytosol] + nitrate [periplasm] -> H2O [periplasm] + menaquinone-8 [cytosol] + nitrite [periplasm] | several | - | MJBMFKBN_02482 and MJBMFKBN_02485 and MJBMFKBN_02486 | -
__Ecoli_panGEMs__ASCBptspp: L-ascorbate transport via PEP:Pyr PTS (periplasm) | L-ascorbic acid [periplasm] + phosphonatoenolpyruvate [cytosol] -> L-ascorbate-6-phosphate [cytosol] + pyruvate [cytosol] | several | - | MJBMFKBN_00318 and MJBMFKBN_00320 and MJBMFKBN_02278 and MJBMFKBN_02277 and MJBMFKBN_00319 | -
__Ecoli_panGEMs__MALTTRtexi: Maltotriose transport via diffusion (extracellular to periplasm) irreversible | Maltotriose [extracellular space] -> Maltotriose [periplasm] | several | - | MJBMFKBN_00511 | -
__Ecoli_panGEMs__MALTTRabcpp: Maltotriose transport via ABC system (periplasm) | ATP(4-) [cytosol] + H2O [cytosol] + Maltotriose [periplasm] -> ADP(3-) [cytosol] + hydron [cytosol] + Maltotriose [cytosol] + phosphate [cytosol] | several | - | MJBMFKBN_00513 and MJBMFKBN_00512 and MJBMFKBN_00514 and MJBMFKBN_00515 | -
__Ecoli_panGEMs__MALTTTRtexi: MaltotetraoseMaltotriose transport via diffusion (extracellular to periplasm) irreversible | Maltotetraose [extracellular space] -> Maltotetraose [periplasm] | several | - | MJBMFKBN_00511 | -
__Ecoli_panGEMs__MALTTTRabcpp: Maltotetraose transport via ABC system (periplasm) | ATP(4-) [cytosol] + H2O [cytosol] + Maltotetraose [periplasm] -> ADP(3-) [cytosol] + hydron [cytosol] + Maltotetraose [cytosol] + phosphate [cytosol] | several | - | MJBMFKBN_00514 and MJBMFKBN_00515 and MJBMFKBN_00513 and MJBMFKBN_00512 | -
__Ecoli_panGEMs__MALTPTtexi: MaltopentaoseMaltotriose transport via diffusion (extracellular to periplasm) irreversible | Maltopentaose [extracellular space] -> Maltopentaose [periplasm] | several | - | MJBMFKBN_00511 | -
__Ecoli_panGEMs__MALTPTabcpp: Maltopentaose transport via ABC system (periplasm) | ATP(4-) [cytosol] + H2O [cytosol] + Maltopentaose [periplasm] -> ADP(3-) [cytosol] + hydron [cytosol] + Maltopentaose [cytosol] + phosphate [cytosol] | several | - | MJBMFKBN_00512 and MJBMFKBN_00515 and MJBMFKBN_00514 and MJBMFKBN_00513 | -
__Ecoli_panGEMs__TSULtex: Thiosulfate transport via diffusion (extracellular to periplasm) | Thiosulfate [extracellular space] <-> Thiosulfate [periplasm] | several | - | MJBMFKBN_04621 or MJBMFKBN_03844 or MJBMFKBN_03304 or MJBMFKBN_02472 | -
__Ecoli_panGEMs__TSULabcpp: Thiosulfate transport via ABC system (periplasm) | ATP(4-) [cytosol] + H2O [cytosol] + Thiosulfate [periplasm] -> ADP(3-) [cytosol] + hydron [cytosol] + phosphate [cytosol] + Thiosulfate [cytosol] | several | - | (MJBMFKBN_02271 and MJBMFKBN_02272 and MJBMFKBN_02270 and MJBMFKBN_00642) or (MJBMFKBN_02272 and MJBMFKBN_02269 and MJBMFKBN_02270 and MJBMFKBN_02271) | -
__Ecoli_panGEMs__LIPACabcpp: Lipid (cold) A transport via ABC system (periplasm) | ATP(4-) [cytosol] + H2O [cytosol] + Cold adapted KDO(2)-lipid (A) [cytosol] -> ADP(3-) [cytosol] + hydron [cytosol] + Cold adapted KDO(2)-lipid (A) [periplasm] + phosphate [cytosol] | several | - | MJBMFKBN_03859 | -
__Ecoli_panGEMs__CLIPAabctex: Cold lipid A transport via ABC system (periplasm to extracellular) | ATP(4-) [cytosol] + H2O [cytosol] + Cold adapted KDO(2)-lipid (A) [periplasm] -> ADP(3-) [cytosol] + hydron [cytosol] + Cold adapted KDO(2)-lipid (A) [extracellular space] + phosphate [cytosol] | several | - | MJBMFKBN_00248 and MJBMFKBN_00249 and MJBMFKBN_01387 and MJBMFKBN_01385 and MJBMFKBN_01386 and MJBMFKBN_04820 and MJBMFKBN_04283 | -
__Ecoli_panGEMs__METDtex: D-methionine transport via diffusion (extracellular to periplasm) | D-Methionine [extracellular space] <-> D-Methionine [periplasm] | several | - | MJBMFKBN_04621 or MJBMFKBN_03844 or MJBMFKBN_03304 or MJBMFKBN_02472 | -
__Ecoli_panGEMs__METDabcpp: D-methionine transport via ABC system (periplasm) | ATP(4-) [cytosol] + H2O [cytosol] + D-Methionine [periplasm] -> ADP(3-) [cytosol] + hydron [cytosol] + D-Methionine [cytosol] + phosphate [cytosol] | several | - | MJBMFKBN_04667 and MJBMFKBN_04666 and MJBMFKBN_04668 | -
__Ecoli_panGEMs__14GLUCANtexi: 1,4-alpha-D-glucan transport via diffusion (extracellular to periplasm) irreversible | 1,4-alpha-D-glucan [extracellular space] -> 1,4-alpha-D-glucan [periplasm] | several | - | MJBMFKBN_00511 | -
__Ecoli_panGEMs__14GLUCANabcpp: 1,4-alpha-D-glucan transport via ABC system (periplasm) | 1,4-alpha-D-glucan [periplasm] + ATP(4-) [cytosol] + H2O [cytosol] -> 1,4-alpha-D-glucan [cytosol] + ADP(3-) [cytosol] + hydron [cytosol] + phosphate [cytosol] | several | - | MJBMFKBN_00515 and MJBMFKBN_00513 and MJBMFKBN_00512 and MJBMFKBN_00514 | -
__Ecoli_panGEMs__4PEPTtex: LalaDgluMdapDala (pentapeptide) transport via diffusion (extracellular to periplasm) | L-alanine-D-glutamate-meso-2,6-diaminoheptanedioate-D-alanine [extracellular space] <-> L-alanine-D-glutamate-meso-2,6-diaminoheptanedioate-D-alanine [periplasm] | several | - | MJBMFKBN_04621 or MJBMFKBN_03844 or MJBMFKBN_03304 or MJBMFKBN_02472 | -
__Ecoli_panGEMs__4PEPTabcpp: Tetrapeptide (LalaDgluMdapDala) transport via ABC system (periplasm) | L-alanine-D-glutamate-meso-2,6-diaminoheptanedioate-D-alanine [periplasm] + ATP(4-) [cytosol] + H2O [cytosol] -> L-alanine-D-glutamate-meso-2,6-diaminoheptanedioate-D-alanine [cytosol] + ADP(3-) [cytosol] + hydron [cytosol] + phosphate [cytosol] | several | - | (MJBMFKBN_03471 and MJBMFKBN_03467 and MJBMFKBN_03470 and MJBMFKBN_03469 and MJBMFKBN_03468) or (MJBMFKBN_02511 and MJBMFKBN_02508 and MJBMFKBN_02510 and MJBMFKBN_02509) | -
__Ecoli_panGEMs__3PEPTtex: LalaDgluMdap (tripeptide) transport via diffusion (extracellular to periplasm) | L-alanine-D-glutamate-meso-2,6-diaminoheptanedioate [extracellular space] <-> L-alanine-D-glutamate-meso-2,6-diaminoheptanedioate [periplasm] | several | - | MJBMFKBN_04621 or MJBMFKBN_03844 or MJBMFKBN_03304 or MJBMFKBN_02472 | -
__Ecoli_panGEMs__3PEPTabcpp: Tripeptide (LalaDgluMdap) transport via ABC system (periplasm) | L-alanine-D-glutamate-meso-2,6-diaminoheptanedioate [periplasm] + ATP(4-) [cytosol] + H2O [cytosol] -> L-alanine-D-glutamate-meso-2,6-diaminoheptanedioate [cytosol] + ADP(3-) [cytosol] + hydron [cytosol] + phosphate [cytosol] | several | - | (MJBMFKBN_03469 and MJBMFKBN_03467 and MJBMFKBN_03470 and MJBMFKBN_03321 and MJBMFKBN_03468) or (MJBMFKBN_02511 and MJBMFKBN_02508 and MJBMFKBN_02510 and MJBMFKBN_02509) or (MJBMFKBN_03469 and MJBMFKBN_03467 and MJBMFKBN_03468 and MJBMFKBN_03470 and MJBMFKBN_03471) | -
__Ecoli_panGEMs__ANHGMtex: GlcNAc-anhMurNAc transport via diffusion (extracellular to periplasm) | N-Acetyl-D-glucosamine(anhydrous)N-Acetylmuramic acid [extracellular space] <-> N-Acetyl-D-glucosamine(anhydrous)N-Acetylmuramic acid [periplasm] | several | - | MJBMFKBN_04621 or MJBMFKBN_03844 or MJBMFKBN_03304 or MJBMFKBN_02472 | -
__Ecoli_panGEMs__ULA4Ntppi: Transport (cytoplasm to periplasm) | Undecaprenyl phosphate-4-amino-4-deoxy-L-arabinose [cytosol] -> Undecaprenyl phosphate-4-amino-4-deoxy-L-arabinose [periplasm] | several | - | MJBMFKBN_02428 and MJBMFKBN_02429 | -
__Ecoli_panGEMs__2AGPE120tipp: 2-Acyl-sn-glycero-3-phosphoethanolamine (n-C12:0) transporter via facilitated diffusion (periplasm) | 2-Acyl-sn-glycero-3-phosphoethanolamine (n-C12:0) [periplasm] -> 2-Acyl-sn-glycero-3-phosphoethanolamine (n-C12:0) [cytosol] | several | - | MJBMFKBN_01832 | -
__Ecoli_panGEMs__2AGPA120tipp: 2-Acyl-sn-glycero-3-phosphatidate (n-C12:0) transporter via facilitated diffusion (periplasm) | 2-dodecanoyl-sn-glycerol 3-phosphate [periplasm] -> 2-dodecanoyl-sn-glycerol 3-phosphate [cytosol] | several | - | MJBMFKBN_01832 | -
__Ecoli_panGEMs__2AGPG180tipp: 2-Acyl-sn-glycero-3-phosphoglycerol (n-C18:0) transporter via facilitated diffusion (periplasm) | 2-Acyl-sn-glycero-3-phosphoglycerol (n-C18:0) [periplasm] -> 2-Acyl-sn-glycero-3-phosphoglycerol (n-C18:0) [cytosol] | several | - | MJBMFKBN_01832 | -
__Ecoli_panGEMs__2AGPG141tipp: 2-Acyl-sn-glycero-3-phosphoglycerol (n-C14:1) transporter via facilitated diffusion (periplasm) | 2-Acyl-sn-glycero-3-phosphoglycerol (n-C14:1) [periplasm] -> 2-Acyl-sn-glycero-3-phosphoglycerol (n-C14:1) [cytosol] | several | - | MJBMFKBN_01832 | -
__Ecoli_panGEMs__2AGPG161tipp: 2-Acyl-sn-glycero-3-phosphoglycerol (n-C16:1) transporter via facilitated diffusion (periplasm) | 2-Acyl-sn-glycero-3-phosphoglycerol (n-C16:1) [periplasm] -> 2-Acyl-sn-glycero-3-phosphoglycerol (n-C16:1) [cytosol] | several | - | MJBMFKBN_01832 | -
__Ecoli_panGEMs__2AGPG181tipp: 2-Acyl-sn-glycero-3-phosphoglycerol (n-C18:1) transporter via facilitated diffusion (periplasm) | 2-Acyl-sn-glycero-3-phosphoglycerol (n-C18:1) [periplasm] -> 2-Acyl-sn-glycero-3-phosphoglycerol (n-C18:1) [cytosol] | several | - | MJBMFKBN_01832 | -
__Ecoli_panGEMs__PG161abcpp: Phosphatidylglycerol transport via ABC system (n-C16:1, periplasm) | ATP(4-) [cytosol] + H2O [cytosol] + Phosphatidylglycerol (dihexadec-9-enoyl, n-C16:1) [cytosol] -> ADP(3-) [cytosol] + hydron [cytosol] + Phosphatidylglycerol (dihexadec-9-enoyl, n-C16:1) [periplasm] + phosphate [cytosol] | several | - | MJBMFKBN_03859 | -